BL7 (wtscott31/megasphaera-mjr8396c-gem): aminopropylcadaverine biosynthesis
Organism: an organism or community that the file does not name
3 reactions and 3 genes.

- H+ + S-Adenosyl-L-methionine => CO2 + S-Adenosylmethioninamine in the cytosol. S-adenosyl-L-methionine carboxy-lyase [(5-deoxy-5-adenosyl)(3-aminopropyl)methylsulfonium-forming] (EC 4.1.1.50), encoded by APHX01000086_1_11.
- S-Adenosylmethioninamine + Cadaverine <=> H+ + 5-Methylthioadenosine + Aminopropylcadaverine in the cytosol. S-adenosylmethioninamine:cadaverine 3-aminopropyltransferase (EC 2.5.1.16), encoded by APHX01000012_1_9.
- H+ + L-Lysine => CO2 + Cadaverine in the cytosol. L-lysine carboxy-lyase (cadaverine-forming) (EC 4.1.1.18), encoded by APHX01000076_1_4.